Skeletal Muscle ['T3(81427)'] (ACabbia/tissueModels-distance): Transport
Organism: an organism or community that the file does not name
52 reactions and 22 genes.
The model file names no subsystems; reactions are grouped by the subsystem or pathway that their identifiers have in BiGG, VMH, KEGG or MetaCyc, so a group may be only a fragment of its pathway.

- L-arabinitol [cytoplasm] -> L-arabinitol [extracellular space]. L-arabinitol transport via passive diffusion, no gene assigned.
- L-argininium(1+) [extracellular space] -> L-argininium(1+) [cytoplasm]. L-arginine transport via diffusion (extracellular to cytosol), encoded by HGNC:11057 or HGNC:11060 or HGNC:11061 or HGNC:14679.
- coenzyme A(4-) [cytoplasm] <-> coenzyme A(4-) [mitochondrion]. CoA transporter, encoded by HGNC:10986.
- formate [mitochondrion] <-> formate [cytoplasm]. formate mitochondrial transport, no gene assigned.
- palmitoleate [extracellular space] <-> palmitoleate [cytoplasm]. fatty acid transport via diffusion, encoded by HGNC:10996.
- L-isoleucine [cytoplasm] <-> L-isoleucine [mitochondrion]. Isoleucine mitochondrial transport, no gene assigned.
- L-lysinium(1+) [extracellular space] -> L-lysinium(1+) [cytoplasm]. L-lysine transport via diffusion (extracellular to cytosol), encoded by HGNC:11057 or HGNC:11060 or HGNC:11061 or HGNC:14679.
- ornithine [extracellular space] -> ornithine [cytoplasm]. ornithine transport via diffusion (extracellular to cytosol), encoded by HGNC:11057 or HGNC:11060 or HGNC:11061.
- fumarate(2-) [cytoplasm] + succinate(2-) [mitochondrion] <-> fumarate(2-) [mitochondrion] + succinate(2-) [cytoplasm]. Mitochondrial Carrier (MC) TCDB:2.A.29.2.2, no gene assigned.
- succinate(2-) [peroxisome] <-> succinate(2-) [cytoplasm]. transport of succinate by diffusion, no gene assigned.
- ammonium [cytoplasm] <-> ammonium [mitochondrion]. Free diffusion, no gene assigned.
- isocitrate(3-) [mitochondrion] + (S)-malate(2-) [cytoplasm] <-> isocitrate(3-) [cytoplasm] + (S)-malate(2-) [mitochondrion]. Mitochondrial Carrier (MC) TCDB:2.A.29.7.2, encoded by HGNC:10979.
- folic acid [extracellular space] -> folic acid [cytoplasm]. folate transport by folate receptors, encoded by HGNC:3791 or HGNC:3793 or HGNC:3795.
- folic acid [extracellular space] + hydroxide ion [cytoplasm] <-> folic acid [cytoplasm] + hydroxide ion [extracellular space]. folate transport via anion exchange, no gene assigned.
- 5-methyltetrahydrofolate(2-) [extracellular space] + hydroxide ion [cytoplasm] <-> 5-methyltetrahydrofolate(2-) [cytoplasm] + hydroxide ion [extracellular space]. 5-methyltetrahydrofolate transport via anion exchange, no gene assigned.
- propionyl-CoA(4-) [cytoplasm] <-> propionyl-CoA(4-) [mitochondrion]. Postulated transport reaction, no gene assigned.
- glutathionate(1-) [cytoplasm] -> glutathionate(1-) [extracellular space]. Utilized transport, no gene assigned.
- D-glucopyranose 6-phosphate(2-) [cytoplasm] + hydrogenphosphate [endoplasmic reticulum] -> D-glucopyranose 6-phosphate(2-) [endoplasmic reticulum] + hydrogenphosphate [cytoplasm]. Major Facilitator(MFS) TCDB:2.A.1.4.5, encoded by HGNC:4061.
- ATP(4-) [cytoplasm] + water [cytoplasm] + palmitoyl-CoA(4-) [cytoplasm] -> ADP(3-) [cytoplasm] + proton [cytoplasm] + hydrogenphosphate [cytoplasm] + palmitoyl-CoA(4-) [peroxisome]. transport of palmitoylcoa into peroxisomes, encoded by HGNC:61.
- O-acetyl-L-carnitine [peroxisome] <-> O-acetyl-L-carnitine [cytoplasm]. transport of acetylcarnitine from peroxisomes to cytosol, encoded by HGNC:1421.
- O-acetyl-L-carnitine [cytoplasm] + (R)-carnitine [mitochondrion] -> O-acetyl-L-carnitine [mitochondrion] + (R)-carnitine [cytoplasm]. Mitochondrial Carrier (MC) TCDB:2.A.29.8.3, encoded by HGNC:1421.
- (R)-carnitine [cytoplasm] + O-palmitoleoylcarnitine [mitochondrion] <-> (R)-carnitine [mitochondrion] + O-palmitoleoylcarnitine [cytoplasm]. Facilitated diffusion, no gene assigned.
- (R)-carnitine [mitochondrion] + (R)-oleoylcarnitine [cytoplasm] -> (R)-carnitine [cytoplasm] + (R)-oleoylcarnitine [mitochondrion]. Mitochondrial Carrier (MC) TCDB:2.A.29.8.3, encoded by HGNC:1421.
- (R)-carnitine [cytoplasm] <-> (R)-carnitine [peroxisome]. reversible transport of  L-Carnitine in peroxisome, no gene assigned.
- hexadecanedioic acid [cytoplasm] <-> hexadecanedioic acid [endoplasmic reticulum]. transport of hexadecanedioc acid by diffusion, no gene assigned.
- ATP(4-) [cytoplasm] + coenzyme A(4-) [cytoplasm] + trans-vaccenate [extracellular space] -> AMP(2-) [cytoplasm] + (11E)-octadecenoyl-CoA(4-) [cytoplasm] + diphosphate(3-) [cytoplasm]. uptake of vaccenic acid by cells, encoded by HGNC:10995 or HGNC:10996 or HGNC:10997 or HGNC:10998 or HGNC:11000.
- folic acid [extracellular space] + proton [extracellular space] -> folic acid [cytoplasm] + proton [cytoplasm]. folate uptake into the enterocytes, encoded by HGNC:30521.
- palmitoyl-CoA(4-) [cytoplasm] <-> palmitoyl-CoA(4-) [endoplasmic reticulum]. transport of palmitoyl coA into the enterocytes, encoded by HGNC:3555.
- triglyceride [cytoplasm] -> triglyceride [extracellular space]. TAGHSTDe, no gene assigned.
- glycerone phosphate(2-) [mitochondrion] -> glycerone phosphate(2-) [cytoplasm]. transport of DHAP into cytosol, no gene assigned.
- iron(3+) [cytoplasm] -> iron(3+) [extracellular space]. transport of ferrous iron into blood, encoded by HGNC:10909.
- sn-glycerol 3-phosphate(2-) [mitochondrion] <-> sn-glycerol 3-phosphate(2-) [cytoplasm]. glycerol-3-phopshate transport, cytoplasm, no gene assigned.
- sn-glycerol 3-phosphate(2-) [extracellular space] <-> sn-glycerol 3-phosphate(2-) [cytoplasm]. glycerol 3-phosphate transport, no gene assigned.
- glycerol [extracellular space] <-> glycerol [cytoplasm]. difussion of glycerol accross the brush border membrane, no gene assigned.
- ferroheme b [cytoplasm] -> ferroheme b [extracellular space]. release of heme into the blood, no gene assigned.
- 1,4-butanediammonium [extracellular space] <-> 1,4-butanediammonium [cytoplasm]. diffusion of putriscine into the endothelial cells, no gene assigned.
- spermidine(3+) [extracellular space] <-> spermidine(3+) [cytoplasm]. SPMTDe, no gene assigned.
- 3-methyl-2-oxovalerate [extracellular space] <-> 3-methyl-2-oxovalerate [cytoplasm]. Transport of 3-methyl-2-oxopentanoate, no gene assigned.
- arachidate [extracellular space] + ATP(4-) [cytoplasm] + coenzyme A(4-) [cytoplasm] -> AMP(2-) [cytoplasm] + icosanoyl-CoA [cytoplasm] + diphosphate(3-) [cytoplasm]. arachidate transport, encoded by HGNC:10995 or HGNC:10996 or HGNC:10997 or HGNC:10998.
- L-cysteine [extracellular space] + sodium(1+) [extracellular space] <-> L-cysteine [cytoplasm] + sodium(1+) [cytoplasm]. cysteine transport by SNAT4, encoded by HGNC:14679.
- L-methionine [extracellular space] + sodium(1+) [extracellular space] <-> L-methionine [cytoplasm] + sodium(1+) [cytoplasm]. methionine transport by B0AT2, encoded by HGNC:14679.
- palmitate [extracellular space] -> palmitate [cytoplasm]. hexadecanoate transport by FAT, encoded by HGNC:1663 or HGNC:4433.
- lignocerate [extracellular space] -> lignocerate [cytoplasm]. lignocerate transport by FAT, encoded by HGNC:1663 or HGNC:4433.
- stearate [extracellular space] -> stearate [cytoplasm]. octadecanoate tranport by FAT, encoded by HGNC:1663 or HGNC:4433.
- ATP(4-) [cytoplasm] + coenzyme A(4-) [cytoplasm] + stearate [extracellular space] -> AMP(2-) [cytoplasm] + diphosphate(3-) [cytoplasm] + stearoyl-CoA(4-) [cytoplasm]. stearate transport, encoded by HGNC:10995 or HGNC:10996 or HGNC:10997 or HGNC:10998 or HGNC:11000.
- ATP(4-) [cytoplasm] + coenzyme A(4-) [cytoplasm] + oleate [extracellular space] -> AMP(2-) [cytoplasm] + oleoyl-CoA(4-) [cytoplasm] + diphosphate(3-) [cytoplasm]. octadecenoate transport, encoded by HGNC:10995 or HGNC:10998.
- ATP(4-) [cytoplasm] + coenzyme A(4-) [cytoplasm] + myristate [extracellular space] -> AMP(2-) [cytoplasm] + diphosphate(3-) [cytoplasm] + myristoyl-CoA(4-) [cytoplasm]. myristate transport, encoded by HGNC:10996 or HGNC:10997 or HGNC:10998.
- hydrogen peroxide [endoplasmic reticulum] <-> hydrogen peroxide [cytoplasm]. H2O2itr, no gene assigned.
- hexanoate [extracellular space] <-> hexanoate [cytoplasm]. hexanoate transport via diffusion, no gene assigned.
- O-hexanoylcarnitine [cytoplasm] -> O-hexanoylcarnitine [mitochondrion]. C160 transport into the mitochondria, encoded by HGNC:1421.
- O-decanoylcarnitine [cytoplasm] -> O-decanoylcarnitine [mitochondrion]. C160 transport into the mitochondria, encoded by HGNC:1421.
- O-lauroyl-L-carnitine [cytoplasm] -> O-lauroyl-L-carnitine [mitochondrion]. transport into the mitochondria (carnitine), encoded by HGNC:1421.

Genes: HGNC:11057, HGNC:11060, HGNC:11061, HGNC:14679, HGNC:10986, HGNC:10996, HGNC:10979, HGNC:3791, HGNC:3793, HGNC:3795, HGNC:1421, HGNC:4061, HGNC:61, HGNC:10995, HGNC:10997, HGNC:10998, HGNC:11000, HGNC:30521, HGNC:3555, HGNC:10909, HGNC:1663, HGNC:4433